One subsystem of SRR9274896.asm1 (Gibbons-Lab/2021_microbiome_course_data), a genome-scale metabolic model of an organism or community that the file does not name: 8 reactions and 10 genes.
The model file names no subsystems; reactions are grouped by the subsystem or pathway that their identifiers have in BiGG, VMH, KEGG or MetaCyc, so a group may be only a fragment of its pathway.

1. A6PAG
   ATP + D-Galactose => ADP + D-Galactose 6-phosphate + H+  (cytosol)
   Genes: k141_1520_2

2. A6PAG2
   ATP + Beta D-Galactose => ADP + D-Galactose 6-phosphate + H+  (cytosol)
   Genes: k141_1520_2

3. CD6P
   CTP + D-Fructose 6-phosphate => CDP + D-Fructose 1,6-bisphosphate + H+  (cytosol)
   Genes: k141_896_1

4. D Fructose 1 phosphate D glyceraldehyde 3 phosphate lyase, EC 4.1.2.13
   D-Fructose 1-phosphate <=> Dihydroxyacetone phosphate + D-Glyceraldehyde  (cytosol)
   Genes: k141_1420_7
   Rhea 30851, 30852; KEGG R02568; MetaNetX MNXR99460

5. ID6P
   D-Fructose 6-phosphate + ITP => D-Fructose 1,6-bisphosphate + H+ + IDP  (cytosol)
   Genes: k141_896_1

6. Mannose 1 phosphate guanylyltransferase, EC 2.7.7.13
   GTP + H+ + D-Mannose 1-phosphate => GDP-D-mannose + Diphosphate  (cytosol)
   Genes: k141_1211_2 or k141_1353_2 or k141_394_2 or k141_414_3 or k141_997_9
   Rhea 15229, 15230; KEGG R00885; MetaNetX MNXR101375

7. D sorbitol dehydrogenase  D fructose producing, EC 1.1.1.14, 1.1.1.15
   Nicotinamide adenine dinucleotide + D-Sorbitol => D-Fructose + H+ + Nicotinamide adenine dinucleotide - reduced  (cytosol)
   Genes: k141_1024_13 or k141_591_10
   Rhea 33031, 33032; KEGG R00875; MetaNetX MNXR104283

8. UTP:D-fructose-6-phosphate 1-phosphotransferase EC:2.7.1.11
   D-Fructose 6-phosphate + UTP => D-Fructose 1,6-bisphosphate + H+ + UDP  (cytosol)
   Genes: k141_896_1
   MetaNetX MNXR105312

Genes: k141_1520_2, k141_896_1, k141_1420_7, k141_1211_2, k141_1353_2, k141_394_2, k141_414_3, k141_997_9, k141_1024_13, k141_591_10

Subsystem: Fructose and mannose metabolism